168.12 (emmamglass/PATHGENN): Glycolysis / Gluconeogenesis
Organism: Treponema pallidum subsp. pertenue
18 reactions and 15 genes.
The model file names no subsystems; reactions are grouped by the subsystem or pathway that their identifiers have in BiGG, VMH, KEGG or MetaCyc, so a group may be only a fragment of its pathway.
Identifiers like tpa:TP_0168 are KEGG genes, often of other species, which seem to stand in for this genome's matching genes.

1. 2-Phospho-D-glycerate 2,3-phosphomutase (rxn35234_c), EC 5.4.2.1, 5.4.2.11, 5.4.2.12
   3-Phosphoglycerate <=> 2-Phospho-D-glycerate  (cytosol)
   Genes: tpa:TP_0168

2. 14-3-2-protein (rxn37953_c), EC 4.2.1.11
   2-Phospho-D-glycerate <=> Phosphoenolpyruvate + H2O  (cytosol)
   Genes: tpa:TP_0817

3. Gtp:Oxaloacetate Carboxy-Lyase (Adding Gtp;Phosphoenolpyruvate-Forming) (rxn00305_c), EC 4.1.1.32
   Oxaloacetate + GTP <=> CO2 + GDP + Phosphoenolpyruvate  (cytosol)
   Genes: tpa:TP_0122

4. 3-PGK (rxn38257_c), EC 2.7.2.3
   ATP + 3-Phosphoglycerate <=> 1,3-Bisphospho-D-glycerate + ADP  (cytosol)
   Genes: tpas:TPSea814_000538

5. 3-phosphoglyceraldehyde dehydrogenase (rxn38113_c), EC 1.2.1.12, 1.2.1.59
   NAD + Phosphate + Glyceraldehyde3-phosphate <=> NADH + H+ + 1,3-Bisphospho-D-glycerate  (cytosol)
   Genes: tpw:TPANIC_0844

6. Phosphoglucomutase (rxn33867_c), EC 5.4.2.2, 5.4.2.5
   Glucose-1-phosphate <=> D-glucose-6-phosphate  (cytosol)
   Genes: tpc:TPECDC2_0642 or tphg:FUT81_01730

7. Glucose-6-Phosphate Isomerase (rxn34220_c), EC 5.1.3.15, 5.3.1.9
   D-glucose-6-phosphate <=> beta-D-Glucose 6-phosphate  (cytosol)
   Genes: tpc:TPECDC2_0475

8. Glucose-6-Phosphate Isomerase (rxn33486_c), EC 5.3.1.9
   beta-D-Glucose 6-phosphate <=> D-fructose-6-phosphate  (cytosol)
   Genes: tpc:TPECDC2_0475

9. Glucokinase (rxn33404_c), EC 2.7.1.1, 2.7.1.2
   beta-D-Glucose + ATP <=> ADP + H+ + beta-D-Glucose 6-phosphate  (cytosol)
   Genes: tpa:TP_0505

10. ALCOHOL-DEHYDROG-RXN (rxn38034_c), EC 1.1.1.1, 1.1.1.71
   Ethanol + NAD <=> NADH + H+ + Acetaldehyde  (cytosol)
   Genes: calo:Cal7507_3911

11. Itp:Oxaloacetate Carboxy-Lyase (Adding Itp; Phosphoenolpyruvate-Forming) (rxn00519_c), EC 4.1.1.32
   Oxaloacetate + ITP => CO2 + Phosphoenolpyruvate + IDP  (cytosol)
   Genes: tpa:TP_0122

12. pyruvate synthase (rxn35453_c), EC 1.2.7.-, 1.2.7.1
   CoA + Pyruvate + 2 Oxidizedferredoxin <=> CO2 + Acetyl-CoA + H+ + 2 Reducedferredoxin  (cytosol)
   Genes: tpa:TP_0939

13. DIHYDLIPACETRANS-RXN (rxn38077_c), EC 2.3.1.12
   Dihydrolipoamide + Acetyl-CoA <=> S-Acetyldihydrolipoamide + CoA  (cytosol)
   Genes: dsh:Dshi_0536

14. ATP:alpha-D-glucose 6-phosphotransferase (rxn38359_c), EC 2.7.1.1, 2.7.1.2
   ALPHA-D-GLUCOSE + ATP <=> ADP + H+ + 6-O-phosphonato-alpha-D-glucopyranose  (cytosol)
   Genes: tpa:TP_0505

15. RXN-6182 (rxn38399_c), EC 5.3.1.9
   6-O-phosphonato-alpha-D-glucopyranose <=> 6-O-phosphonato-beta-D-fructofuranose  (cytosol)
   Genes: tpc:TPECDC2_0475

16. 6-phosphofructokinase (rxn38004_c), EC 2.7.1.11
   ATP + 6-O-phosphonato-beta-D-fructofuranose <=> ADP + H+ + 1,6-di-O-phosphonato-beta-D-fructofuranose  (cytosol)
   Genes: tpa:TP_0108

17. 1,6-Diphosphofructose aldolase (rxn38097_c), EC 4.1.2.13
   1,6-di-O-phosphonato-beta-D-fructofuranose <=> Glycerone-phosphate + Glyceraldehyde3-phosphate  (cytosol)
   Genes: tpa:TP_0662

18. Triosephosphate Isomerase (rxn33035_c), EC 5.3.1.1
   Glyceraldehyde3-phosphate <=> Glycerone-phosphate  (cytosol)
   Genes: tpa:TP_0537